Chlorocyclohexane and chlorobenzene degradation in Desulfovibrio desulfuricans (strain G20)
Subsystem of Path2Models BMID000000140766, a genome-scale metabolic model of Desulfovibrio desulfuricans (strain G20). It holds 1 reaction and 2 genes.
The model assigns no subsystems; reactions are grouped by the KEGG pathway of their KEGG reaction, so a group may be only a fragment of its pathway. Arrows are two-way because the pipeline did not curate directions.

1. Chloroacetic acid halidohydrolase (MNXR9912_i), EC 3.8.1.10, 3.8.1.2, 3.8.1.3, 3.8.1.9
   H(+) + glycolate + Cl(-) <=> chloroacetate + H2O  (intracellular)
   Genes: MetaCyc_GH1L_2870_MONOMER or MetaCyc_GH1L_3289_MONOMER

Genes: MetaCyc_GH1L_2870_MONOMER, MetaCyc_GH1L_3289_MONOMER